# Cardiolipin Biosynthesis CL(18:2(9Z,12Z)/22:6(4Z,7Z,10Z,13Z,16Z,19Z)/22:5(4Z,7Z,10Z,13Z,16Z)/18:2(9Z,12Z)) (SMP0079741, PW080757)

Organism: Bos taurus
Category: Metabolic
Propagated by homology from PW030420

## Summary
Cardiolipin (CL) is an important component of the inner mitochondrial membrane where it constitutes about 20% of the total lipid composition. It is essential for the optimal function of numerous enzymes that are involved in mitochondrial energy metabolism. (Wikipedia) Cardiolipin biosynthesis occurs mainly in the mitochondria, but there also exists an alternative synthesis route for CDP-diacylglycerol that takes place in the endoplasmic reticulum. This second route may supplement this pathway. All membrane-localized enzymes are coloured dark green in the image. First, dihydroxyacetone phosphate (or glycerone phosphate) from glycolysis is used by the cytosolic enzyme glycerol-3-phosphate dehydrogenase [NAD(+)] to synthesize sn-glycerol 3-phosphate. Second, the mitochondrial outer membrane enzyme glycerol-3-phosphate acyltransferase esterifies an acyl-group to the sn-1 position of sn-glycerol 3-phosphate to form 1-acyl-sn-glycerol 3-phosphate (lysophosphatidic acid or LPA). Third, the enzyme 1-acyl-sn-glycerol-3-phosphate acyltransferase converts LPA into phosphatidic acid (PA or 1,2-diacyl-sn-glycerol 3-phosphate) by esterifying an acyl-group to the sn-2 position of the glycerol backbone. PA is then transferred to the inner mitochondrial membrane to continue cardiolipin synthesis. Fourth, magnesium-dependent phosphatidate cytidylyltransferase catalyzes the conversion of PA into CDP-diacylglycerol. Fifth, CDP-diacylglycerol--glycerol-3-phosphate 3-phosphatidyltransferase synthesizes phosphatidylglycerophosphate (PGP). Sixth, phosphatidylglycerophosphatase and protein-tyrosine phosphatase dephosphorylates PGP to form phosphatidylglycerol (PG). Last, cardiolipin synthase catalyzes the synthesis of cardiolipin by transferring a phosphatidyl group from a second CDP-diacylglycerol to PG. It requires a divalent metal cation cofactor.

## Proteins
Glycerol-3-phosphate dehydrogenase [NAD(+)], cytoplasmic (GPD1, Q5EA88); Phosphatidate cytidylyltransferase 2 (CDS2, A0JNC1); Dihydroxyacetone phosphate acyltransferase (GNPAT, A4IF87); CDP-diacylglycerol--glycerol-3-phosphate 3-phosphatidyltransferase, mitochondrial (PGS1, Q2KJ28); CRLS1 protein (CRLS1, A5PJS7); Protein tyrosine phosphatase, mitochondrial 1 (PTPMT1, Q2NKZ7); 1-acyl-sn-glycerol-3-phosphate acyltransferase delta (AGPAT4, Q5E9R2)

## Metabolites
CDP-DG(18:2(9Z,12Z)/22:6(4Z,7Z,10Z,13Z,16Z,19Z)); CDP-DG(22:5(4Z,7Z,10Z,13Z,16Z)/18:2(9Z,12Z)); CL(18:2(9Z,12Z)/22:6(4Z,7Z,10Z,13Z,16Z,19Z)/22:5(4Z,7Z,10Z,13Z,16Z)/18:2(9Z,12Z)); Coenzyme A; Cytidine monophosphate; Cytidine triphosphate; Dihydroxyacetone phosphate; Docosahexaenoyl-CoA; Glycerol 3-phosphate; Hydrogen Ion; LPA(18:2(9Z,12Z)/0:0); Linoleoyl-CoA; NAD; NADH; PA(18:2(9Z,12Z)/22:6(4Z,7Z,10Z,13Z,16Z,19Z)); PG(18:2(9Z,12Z)/22:6(4Z,7Z,10Z,13Z,16Z,19Z)); PGP(18:2(9Z,12Z)/22:6(4Z,7Z,10Z,13Z,16Z,19Z)); Phosphate; Pyrophosphate; Water

## Steps
1. NADH + Dihydroxyacetone phosphate + Hydrogen Ion => NAD + Glycerol 3-phosphate; enzyme: Glycerol-3-phosphate dehydrogenase [NAD(+)], cytoplasmic (GPD1)
2. Linoleoyl-CoA + Glycerol 3-phosphate => Coenzyme A + LPA(18:2(9Z,12Z)/0:0); enzyme: Dihydroxyacetone phosphate acyltransferase (GNPAT)
3. Docosahexaenoyl-CoA + LPA(18:2(9Z,12Z)/0:0) => Coenzyme A + PA(18:2(9Z,12Z)/22:6(4Z,7Z,10Z,13Z,16Z,19Z)); enzyme: 1-acyl-sn-glycerol-3-phosphate acyltransferase delta (AGPAT4)
4. Transport: PA(18:2(9Z,12Z)/22:6(4Z,7Z,10Z,13Z,16Z,19Z)) [Mitochondrial Outer Membrane] => PA(18:2(9Z,12Z)/22:6(4Z,7Z,10Z,13Z,16Z,19Z)) [Mitochondrial Inner Membrane]
5. Cytidine triphosphate + PA(18:2(9Z,12Z)/22:6(4Z,7Z,10Z,13Z,16Z,19Z)) => CDP-DG(18:2(9Z,12Z)/22:6(4Z,7Z,10Z,13Z,16Z,19Z)) + Pyrophosphate; enzyme: Phosphatidate cytidylyltransferase 2 (CDS2); EC 2.7.7.41
6. CDP-DG(18:2(9Z,12Z)/22:6(4Z,7Z,10Z,13Z,16Z,19Z)) + Glycerol 3-phosphate => Cytidine monophosphate + PGP(18:2(9Z,12Z)/22:6(4Z,7Z,10Z,13Z,16Z,19Z)); enzyme: CDP-diacylglycerol--glycerol-3-phosphate 3-phosphatidyltransferase, mitochondrial (PGS1); EC 2.7.8.5
7. Water + PGP(18:2(9Z,12Z)/22:6(4Z,7Z,10Z,13Z,16Z,19Z)) => PG(18:2(9Z,12Z)/22:6(4Z,7Z,10Z,13Z,16Z,19Z)) + Phosphate; enzyme: Protein tyrosine phosphatase, mitochondrial 1 (PTPMT1)
8. PG(18:2(9Z,12Z)/22:6(4Z,7Z,10Z,13Z,16Z,19Z)) + CDP-DG(22:5(4Z,7Z,10Z,13Z,16Z)/18:2(9Z,12Z)) => Cytidine monophosphate + CL(18:2(9Z,12Z)/22:6(4Z,7Z,10Z,13Z,16Z,19Z)/22:5(4Z,7Z,10Z,13Z,16Z)/18:2(9Z,12Z)); enzyme: CRLS1 protein (CRLS1)

## Linked pathways
Glycolysis via Dihydroxyacetone phosphate

## References
PMID 22409430